SRR9275468.asm1 (Gibbons-Lab/2021_microbiome_course_data): Methylglyoxal Metabolism
Organism: an organism or community that the file does not name
7 reactions and 8 genes.
The model file names no subsystems; reactions are grouped by the subsystem or pathway that their identifiers have in BiGG, VMH, KEGG or MetaCyc, so a group may be only a fragment of its pathway.

1. Aminoacetone:oxygen oxidoreductase(deaminating)(flavin-containing), EC 1.4.3.21, 1.4.3.4, 1.4.3.6
   Aminoacetone + H2O + O2 => Hydrogen peroxide + Methylglyoxal + Ammonium  (cytosol)

2. Aldose reductase (methylglyoxal), EC 1.1.1.-
   H+ + Methylglyoxal + NADPH => Acetol cytosol + NADP+  (cytosol)
   Genes: k79_209_9 or k79_361_73 or k79_382_62

3. D-Lactaldehyde:NAD+ 1-oxidoreductase, EC 1.1.1.78, 1.1.1.79
   H+ + Methylglyoxal + NADH => D-Lactaldehyde + NAD+  (cytosol)
   Genes: k79_382_62

4. Lacaldehyde reductase (R-propane-1,2-diol forming), EC 1.1.1.77
   H+ + D-Lactaldehyde + NADH <=> (R)-Propane-1,2-diol + NAD+  (cytosol)
   Genes: k79_382_41

5. Lactoylglutathione lyase, EC 4.4.1.5
   Reduced glutathione + Methylglyoxal => (R)-S-Lactoylglutathione  (cytosol)
   Genes: k79_46_51

6. Hydroxyacylglutathione hydrolase, EC 3.1.2.6
   H2O + (R)-S-Lactoylglutathione => Reduced glutathione + H+ + D-Lactate  (cytosol)
   Genes: k79_151_31

7. Methylglyoxal synthase, EC 4.2.3.3
   Dihydroxyacetone phosphate => Methylglyoxal + Phosphate  (cytosol)
   Genes: k79_237_7 or k79_242_3 (can also be spontaneous)